# Cardiolipin Biosynthesis CL(8:0/12:0/i-14:0/i-21:0) (SMP0227392)

Organism: Homo sapiens
Category: Metabolite Pathway / Metabolic

## Summary
Cardiolipin (CL) is an important component of the inner mitochondrial membrane where it constitutes about 20% of the total lipid composition. It is essential for the optimal function of numerous enzymes that are involved in mitochondrial energy metabolism (Wikipedia). Cardiolipin biosynthesis occurs mainly in the mitochondria, but there also exists an alternative synthesis route for CDP-diacylglycerol that takes place in the endoplasmic reticulum. This second route may supplement this pathway. All membrane-localized enzymes are coloured dark green in the image. First, dihydroxyacetone phosphate (or glycerone phosphate) from glycolysis is used by the cytosolic enzyme glycerol-3-phosphate dehydrogenase [NAD(+)] to synthesize sn-glycerol 3-phosphate. Second, the mitochondrial outer membrane enzyme glycerol-3-phosphate acyltransferase esterifies an acyl-group to the sn-1 position of sn-glycerol 3-phosphate to form 1-acyl-sn-glycerol 3-phosphate (lysophosphatidic acid or LPA). Third, the enzyme 1-acyl-sn-glycerol-3-phosphate acyltransferase converts LPA into phosphatidic acid (PA or 1,2-diacyl-sn-glycerol 3-phosphate) by esterifying an acyl-group to the sn-2 position of the glycerol backbone. PA is then transferred to the inner mitochondrial membrane to continue cardiolipin synthesis. Fourth, magnesium-dependent phosphatidate cytidylyltransferase catalyzes the conversion of PA into CDP-diacylglycerol. Fifth, CDP-diacylglycerol--glycerol-3-phosphate 3-phosphatidyltransferase synthesizes phosphatidylglycerophosphate (PGP). Sixth, phosphatidylglycerophosphatase and protein-tyrosine phosphatase dephosphorylates PGP to form phosphatidylglycerol (PG). Last, cardiolipin synthase catalyzes the synthesis of cardiolipin by transferring a phosphatidyl group from a second CDP-diacylglycerol to PG. It requires a divalent metal cation cofactor.

## Reactions among these elements
1. Dihydroxyacetone phosphate + NADH => Glycerol 3-phosphate + NAD; enzyme: Glycerol-3-phosphate dehydrogenase [NAD(+)], cytoplasmic (GPD1)
2. Octanoyl-CoA + Glycerol 3-phosphate => Coenzyme A + LysoPA(8:0/0:0); enzyme: Glycerol-3-phosphate acyltransferase (GPAM)
3. LysoPA(8:0/0:0) + Lauroyl-CoA => Coenzyme A + PA(8:0/12:0); enzyme: 1-Acyl-sn-glycerol-3-phosphate acyltransferase epsilon

## Proteins
Glycerol-3-phosphate dehydrogenase [NAD(+)], cytoplasmic (GPD1, P21695); 1-Acyl-sn-glycerol-3-phosphate acyltransferase epsilon (AGPAT5, Q9NUQ2); Phosphatidate cytidylyltransferase 2 (CDS2, O95674); CDP-diacylglycerol--glycerol-3-phosphate 3-phosphatidyltransferase, mitochondrial (PGS1, Q32NB8); Phosphatidylglycerophosphatase and protein-tyrosine phosphatase 1 (PTPMT1, Q8WUK0); Cardiolipin synthase (CRLS1, Q9UJA2); Glycerol-3-phosphate acyltransferase

## Genes in the diagram
GPAM

## Metabolites
CDP-DG(i-14:0/i-21:0); Coenzyme A; Cytidine monophosphate; Cytidine triphosphate; Dihydroxyacetone phosphate; Glycerol 3-phosphate; Hydrogen Ion; Lauroyl-CoA; LysoPA(8:0/0:0); NAD; NADH; Octanoyl-CoA; PA(8:0/12:0); PG(16:0/16:0); Phosphate; Pyrophosphate; Water

## References
PMID 16678169, PMID 21173190, PMID 22409430, PMID 18238778, PMID 16460752, PMID 24549054, PMID 7772607, PMID 14702039, PMID 17974005